4-hydroxyacetophenone degradation in an organism or community that the file does not name
Subsystem of DP (cumbof/muODE), a genome-scale metabolic model of an organism or community that the file does not name. It holds 4 reactions and 1 gene.

- H2O + NAD + 4-Hydroxymuconic semialdehyde -> 2 H+ + NADH + Maleylacetate in the cytosol. 4-Hydroxymuconic-semialdehyde:NAD+ oxidoreductase (EC 1.2.1.61), encoded by DS996359_1_158.
- H+ + NADH + Maleylacetate -> NAD + 3-Oxoadipate in the cytosol. 3-oxoadipate:NAD+ oxidoreductase (EC 1.3.1.32), encoded by DS996359_1_158.
- H+ + NADPH + Maleylacetate -> NADP + 3-Oxoadipate in the cytosol. 3-oxoadipate:NADP+ oxidoreductase (EC 1.3.1.32), encoded by DS996359_1_158.
- H+ + NADH + 5-Methylmaleylacetate -> NAD + 2-Methyl-3-oxoadipate in the cytosol. maleylacetate reductase (EC 1.3.1.32), encoded by DS996359_1_158.